NT5045 (franciscozorrilla/melanie_screen_GEMs): Amino acids and related molecules
Organism: an organism or community that the file does not name
6 reactions and 2 genes.
The model file names no subsystems; reactions are grouped by the subsystem or pathway that their identifiers have in BiGG, VMH, KEGG or MetaCyc, so a group may be only a fragment of its pathway.

1. Dihydroxy acid dehydratase  2 3 dihydroxy 3 methylpentanoate
   (R)-2,3-Dihydroxy-3-methylpentanoate → H2O + R 2 Oxo 3 methylpentanoate  (cytosol)
   Genes: NZ_NNSR01000073_1_212

2. Isoleucine dehydrogenase, EC 1.4.1.20, 1.4.1.9
   H2O + L-Isoleucine + Nicotinamide adenine dinucleotide ⇌ H+ + Nicotinamide adenine dinucleotide - reduced + Ammonium + R 2 Oxo 3 methylpentanoate  (cytosol)

3. Imidazole glycerol 3 phosphate synthase, EC 2.4.2.-, 4.1.3.-, 4.3.2.
   L-Glutamine + 5-[(5-phospho-1-deoxyribulos-1-ylamino)methylideneamino]-1-(5-phosphoribosyl)imidazole-4-carboxamide → 5-Amino-1-(5-Phospho-D-ribosyl)imidazole-4-carboxamide + D-erythro-1-(Imidazol-4-yl)glycerol 3-phosphate + L-Glutamate + 2 H+  (cytosol)
   Genes: NZ_NNSR01000063_1_52

4. Ornithine transacetylase, EC 2.3.1.35
   N2-Acetyl-L-ornithine + L-Glutamate ⇌ N-Acetyl-L-glutamate + L Ornithine  (cytosol)

5. Ornithine transaminase, EC 2.6.1.13
   2-Oxoglutarate + L Ornithine → L-Glutamate + L-Glutamate 5-semialdehyde  (cytosol)

6. O succinylhomoserine lyase  methanethiol, EC 4.2.99.9
   O-Succinyl-L-homoserine + Methanethiol → H+ + L-Methionine + Succinate  (cytosol)

Genes: NZ_NNSR01000073_1_212, NZ_NNSR01000063_1_52